Fructose and mannose metabolism in an organism or community that the file does not name
Subsystem of bin2.mdl (vicru93/Community-scale-metabolic-modelling-in-AD), a genome-scale metabolic model of an organism or community that the file does not name. It holds 3 reactions and 4 genes.
The model file names no subsystems; reactions are grouped by the subsystem or pathway that their identifiers have in BiGG, VMH, KEGG or MetaCyc, so a group may be only a fragment of its pathway.

reaction | equation | compartment | EC | gene rule | PMID
D-Mannose 6-phosphate 1,6-phosphomutase | D-mannose-6-phosphate <-> D-Mannose1-phosphate | cytosol | 5.4.2.8 | bin2_SPAdes_re-assembly_contigs.fa_assembly.RAST.CDS.2660_mRNA and bin2_SPAdes_re-assembly_contigs.fa_assembly.RAST.CDS.2660 | -
GTP:alpha-D-mannose-1-phosphate guanylyltransferase | GTP + D-Mannose1-phosphate -> PPi + GDP-mannose | cytosol | 2.7.7.13 | bin2_SPAdes_re-assembly_contigs.fa_assembly.RAST.CDS.753_mRNA and bin2_SPAdes_re-assembly_contigs.fa_assembly.RAST.CDS.753 | -
GDP:D-mannose-1-phosphate guanylyltransferase | GDP + D-Mannose1-phosphate -> Phosphate + GDP-mannose | cytosol | 2.7.7.22 | bin2_SPAdes_re-assembly_contigs.fa_assembly.RAST.CDS.753_mRNA and bin2_SPAdes_re-assembly_contigs.fa_assembly.RAST.CDS.753 | -